One subsystem of AGORA2 Escherichia coli KTE88, a genome-scale metabolic model of Escherichia coli KTE88, version 2.01: 29 reactions and 32 genes.

reaction | equation | compartment | EC | gene rule | PMID
4-amino-4-deoxychorismate synthase | chorismate + L-glutamine -> 4-amino-4-deoxychorismate + L-glutamate | cytosol | 2.6.1.85 | 1169366.3.1644_22.peg or 1169366.3.3319_21.peg | -
4-aminobenzoate synthase | 4-amino-4-deoxychorismate -> 4-Aminobenzoate + H+ + Pyruvate | cytosol | 4.1.3.38 | 1169366.3.957.peg | -
dihydropteroate synthase | 2-Amino-4-hydroxy-6-hydroxymethyl-7,8-dihydropteridine + 4-Aminobenzoate -> Dihydropteroate + H2O | cytosol | 2.5.1.15 | (WGS_RS08105 or WP_000764750.1) or WP_000445244.1 | -
dihydrofolate synthase | ATP + Dihydropteroate + L-glutamate -> ADP + 7,8-Dihydrofolate + H+ + phosphate | cytosol | 6.3.2.12 | 1169366.3.2218_11_19.peg | -
dihydrofolate reductase | 7,8-Dihydrofolate + NADP+ <-> Folate + NADPH | cytosol | 1.5.1.3 | WGS_RS16235 or (WGS_RS01310 or WP_000624375.1) | -
Dihydrofolate Reductase | 7,8-Dihydrofolate + H+ + NADPH <-> NADP+ + 5,6,7,8-Tetrahydrofolate | cytosol | 1.5.1.3 | 1169366.3.4551_12.peg | -
5-Formyltetrahydrofolate:L-glutamate N-formiminotransferase | 5-formyltetrahydrofolate(2-) + L-glutamate <-> H+ + N-Formyl-L-glutamate + 5,6,7,8-Tetrahydrofolate | cytosol | - | WP_000004421.1 or WGS_RS07575 | -
TetrahydrofolateL-glutamate gamma-ligase (ADP-forming) | ATP + L-glutamate + 5,6,7,8-Tetrahydrofolate -> ADP + H+ + phosphate + Tetrahydrofolyl-[Glu](2) | cytosol | 6.3.2.17 | 1169366.3.2218_11_19.peg | -
Glutamate formiminotransferase (EC 2.1.2.5) @ Glutamate formyltransferase | 5-Formiminotetrahydrofolate + L-glutamate <-> N-Formimidoyl-L-glutamate + H+ + 5,6,7,8-Tetrahydrofolate | cytosol | 2.1.2.5 | WGS_RS07575 or WP_000004421.1 | -
Glycine Cleavage System | Glycine + NAD+ + 5,6,7,8-Tetrahydrofolate -> CO2 + 5,10-Methylenetetrahydrofolate + NADH + Ammonium | cytosol | 2.1.2.10 | WP_001028626.1 or WGS_RS11810 | -
methylenetetrahydrofolate reductase NADPH2 | 5-Methyltetrahydrofolate + NADP+ <-> 2 H+ + 5,10-Methylenetetrahydrofolate + NADPH | cytosol | 1.5.1.20 | WP_000007516.1 or WGS_RS04230 | -
Methylenetetrahydrofolate Dehydrogenase (NADP) | 5,10-Methylenetetrahydrofolate + NADP+ <-> 5,10-Methenyltetrahydrofolate + NADPH | cytosol | 1.5.1.5 | WGS_RS21160 and WGS_RS21160 | -
aminomethyltransferase | 5-formyltetrahydrofolate(2-) + H+ <-> H2O + 5,10-Methenyltetrahydrofolate | cytosol | - | WGS_RS11810 or WP_001028626.1 | -
Methenyltetrahydrofolate Cyclohydrolase | H2O + 5,10-Methenyltetrahydrofolate <-> 10-Formyltetrahydrofolate + H+ | cytosol | 3.5.4.9 | WGS_RS21160 and WGS_RS21160 | -
Folylpolyglutamate Synthetase (10Fthf) | 10-Formyltetrahydrofolate + ATP + 4 L-glutamate -> 10-formyltetrahydrofolate-[Glu](5) + ADP + 3 H2O + H+ + phosphate | cytosol | 6.3.2.17 | WGS_RS12535 and WGS_RS12535 | -
formyltetrahydrofolate deformylase | 10-Formyltetrahydrofolate + H2O -> Formate + H+ + 5,6,7,8-Tetrahydrofolate | cytosol | 3.5.1.10 | WP_000555849.1 or WGS_RS17755 | -
rxn03005 | N2-Formyl-N1-(5-phospho-D-ribosyl)glycinamide + 2 H+ + 5,6,7,8-Tetrahydrofolate <-> N1-(5-Phospho-D-ribosyl)glycinamide + H2O + 5,10-Methenyltetrahydrofolate | cytosol | - | WP_001028626.1 or WGS_RS11810 | -
dihydropteroate synthase | 2-Amino-4-hydroxy-6-hydroxymethyl-7,8-dihydropteridine diphosphate + 4-Aminobenzoate -> Dihydropteroate + Diphosphate | cytosol | 2.5.1.15 | 1169366.3.3142.peg | -
alkaline phosphatase (Dihydroneopterin) | 7,8-dihydroneopterin 3-triphosphate(4-) + 3 H2O -> Dihydroneopterin + 2 H+ + 3 phosphate | cytosol | 3.1.3.1 | WGS_RS21815 or WP_001295821.1 | -
dihydroneopterin aldolase | Dihydroneopterin -> 2-Amino-4-hydroxy-6-hydroxymethyl-7,8-dihydropteridine + glycolaldehyde | cytosol | 4.1.2.25 | 1169366.3.3007_7.peg | -
2-amino-4-hydroxy-6-hydroxymethyldihydropteridine diphosphokinase | 2-Amino-4-hydroxy-6-hydroxymethyl-7,8-dihydropteridine + ATP -> 2-Amino-4-hydroxy-6-hydroxymethyl-7,8-dihydropteridine diphosphate + AMP + H+ | cytosol | 2.7.6.3 | 1169366.3.4653.peg | -
Meso-diaminopimelate D-dehydrogenase | meso-2,6-Diaminoheptanedioate + H2O + NADP+ <-> H+ + L-2-Amino-6-oxopimelate + NADPH + Ammonium | cytosol | 1.4.1.16 | 1169366.3.2748.peg | -
Dihydroneopterin triphosphate pyrophosphatase | 7,8-dihydroneopterin 3-triphosphate(4-) + H2O -> Dihydroneopterin monophosphate + H+ + Diphosphate | cytosol | 3.6.1.- | - | -
Dihydroneopterin monophosphate dephosphorylase | Dihydroneopterin monophosphate + H2O -> Dihydroneopterin + phosphate | cytosol | 3.6.1.- | - | -
5-Formethyltetrahydrofolate Cyclo-Ligase | 5-formyltetrahydrofolate(2-) + ATP -> ADP + 5,10-Methenyltetrahydrofolate + phosphate | cytosol | 6.3.3.2 | WGS_RS09715 or WP_000192751.1 | -
GTP 7, 8-8, 9-Dihydrolase | GTP + H2O -> Formamidopyrimidine nucleoside triphosphate | cytosol | 3.5.4.16 | WGS_RS13325 or (WGS_RS05630 or WP_001065685.1) | -
Formamidopyrimidine Nucleoside Triphosphate 7, 8-8, 9-Dihydrolase | Formamidopyrimidine nucleoside triphosphate + H2O -> 2,5-Diaminopyrimidine nucleoside triphosphate + Formate + H+ | cytosol | 3.5.4.16 | WGS_RS13325 or (WP_001065685.1 or WGS_RS05630) | -
GTP 7, 8-8, 9-Dihydrolase | 2,5-Diaminopyrimidine nucleoside triphosphate -> 2,5-Diamino-6-(5-triphosphoryl-3,4-trihydroxy-2-oxopentyl)- amino-4-oxopyrimidine | cytosol | 3.5.4.16 | WGS_RS13325 or (WGS_RS05630 or WP_001065685.1) | -
2-Amino-4-Hydroxy-6- (Erythro-1, 2, 3-Trihydroxypropyl) Dihydropteridine Triphosphate 7, 8-8, 9-Dihydrolase | 7,8-dihydroneopterin 3-triphosphate(4-) + H2O -> 2,5-Diamino-6-(5-triphosphoryl-3,4-trihydroxy-2-oxopentyl)- amino-4-oxopyrimidine | cytosol | 3.5.4.16 | WGS_RS13325 or (WGS_RS05630 or WP_001065685.1) | -

Subsystem: Folate metabolism